Homologous recombination - Shewanella baltica OS223
KEGG pathway sbp03440
Organism: Shewanella baltica OS223 (Prokaryotes > Bacteria > other Gammaproteobacteria > Shewanella)
Derived from the reference map by orthology, which does not show that the pathway is active here.
Class: Genetic Information Processing > Replication and repair

## Genes
Sbal223_3447: single-stranded-DNA-specific exonuclease RecJ [K07462; EC 3.1.-.-]
Sbal223_0587: single-strand binding protein [K03111]
Sbal223_0003: DNA replication and repair protein RecF [K03629]
Sbal223_3110: DNA repair protein RecO [K03584]
Sbal223_1771: recombination protein RecR [K06187]
Sbal223_1248: recA protein [K03553]
Sbal223_4290: DNA polymerase I [K02335; EC 2.7.7.7]
Sbal223_2043: Holliday junction DNA helicase RuvA [K03550]
Sbal223_2044: Holliday junction DNA helicase RuvB [K03551; EC 5.6.2.4]
Sbal223_2042: crossover junction endodeoxyribonuclease RuvC [K01159; EC 3.1.21.10]
Sbal223_0354: ATP-dependent DNA helicase RecG [K03655; EC 5.6.2.4]
Sbal223_0052: putative transcriptional regulator [K03655; EC 5.6.2.4]
Sbal223_2291: exodeoxyribonuclease V, beta subunit [K03582; EC 3.1.11.5]
Sbal223_2290: exodeoxyribonuclease V, gamma subunit [K03583; EC 3.1.11.5]
Sbal223_2292: exodeoxyribonuclease V, alpha subunit [K03581; EC 3.1.11.5]
Sbal223_0593: AAA ATPase [K03581; EC 3.1.11.5]
Sbal223_2887: DNA polymerase III, alpha subunit [K02337; EC 2.7.7.7]
Sbal223_0002: DNA polymerase III, beta subunit [K02338; EC 2.7.7.7]
Sbal223_1769: DNA polymerase III, subunits gamma and tau [K02343; EC 2.7.7.7]
Sbal223_1096: DNA polymerase III, delta subunit [K02340; EC 2.7.7.7]
Sbal223_1893: DNA polymerase III, delta prime subunit [K02341; EC 2.7.7.7]
Sbal223_2323: DNA polymerase III, epsilon subunit [K02342; EC 2.7.7.7]
Sbal223_2003: DNA polymerase III, epsilon subunit [K02342; EC 2.7.7.7]
Sbal223_2625: DNA polymerase III, epsilon subunit [K02342; EC 2.7.7.7]
Sbal223_1713: Exonuclease RNase T and DNA polymerase III [K02342; EC 2.7.7.7]
Sbal223_1256: DNA polymerase III chi subunit HolC [K02339; EC 2.7.7.7]
Sbal223_0499: primosomal protein N' [K04066; EC 5.6.2.4]
Sbal223_0733: single-strand binding protein/Primosomal replication protein n [K02686]
Sbal223_2727: primosomal replication protein N'', putative [K04067]
